224914.11 (emmamglass/ProbioticsAndWomensHealth): Lipopolysaccharide biosynthesis
Organism: Brucella melitensis bv. 1 str. 16M
10 reactions and 13 genes.
The model file names no subsystems; reactions are grouped by the subsystem or pathway that their identifiers have in BiGG, VMH, KEGG or MetaCyc, so a group may be only a fragment of its pathway.
Gene identifiers with a prefix, such as hmc:HYPMC_2860, appear to be sequence matches in KEGG and can belong to other species.

1. Udp-2,3-Bis(3-Hydroxytetradecanoyl)Glucosamine:2,3-Bis-(3-Hydroxytetradecanoyl)-Alpha-D-Glucosaminyl-1-Phosphate 2,3-Bis(3-Hydroxytetradecanoyl)-Glucosaminyltransferase, EC 2.4.1.182
   UDP-2,3-bis(3-hydroxytetradecanoyl)glucosamine + Lipid X ⇌ UDP + Lipid A disaccharide  (cytosol)
   Genes: hmc:HYPMC_2860 or bme:BMEI0835

2. Lipid-A 4'-Kinase, EC 2.7.1.130
   Lipid A disaccharide + ATP ⇌ Lipid IV(A) + ADP + H+  (cytosol)
   Genes: vei:Veis_4893 or bme:BMEII1028

3. Cmp-3-Deoxy-D-Manno-Oct-2-Ulosonate:Lipid Iva 3-Deoxy-D-Manno-Oct-2-Ulosonate Transferase, EC 2.4.99.12
   CMP-KDO + Lipid IV(A) ⇌ KDO-lipid IV(A) + CMP + H+  (cytosol)
   Genes: hdt:HYPDE_36528 or fil:BN1229_v1_0159 or bme:BMEII1029

4. Cmp-3-Deoxy-D-Manno-Oct-2-Ulosonate:(Kdo)-Lipid Iva 3-Deoxy-D-Manno-Oct-2-Ulosonate Transferase, EC 2.4.99.13
   CMP-KDO + KDO-lipid IV(A) ⇌ kdo2-lipid iva + CMP + H+  (cytosol)
   Genes: hdt:HYPDE_36528 or fil:BN1229_v1_0159 or bme:BMEII1029

5. LAUROYLACYLTRAN-RXN, EC 2.3.1.-, 2.3.1.241
   kdo2-lipid iva + Dodecanoyl-ACP ⇌ Lauroyl-KDO2-lipid IV(A) + ACP  (cytosol)
   Genes: bmel:DK63_299

6. (3R)-3-Hydroxymyristoyl-[Acyl-Carrier Protein]:Udp-3-O-[(3R)-3-Hydroxymyristoyl]-Alpha-D-Glucosamine N-Acetyltransferase, EC 2.3.1.191
   UDP-2,3-bis(3-hydroxytetradecanoyl)glucosamine + ACP ⇌ UDP-3-O-(beta-hydroxymyristoyl)-D-glucosamine + HMA  (cytosol)
   Genes: bme:BMEI0831

7. LpxC deacetylase, EC 3.5.1.108
   H2O + UDP-3-O-(beta-hydroxymyristoyl)-N-acetylglucosamine ⇌ Acetate + UDP-3-O-(beta-hydroxymyristoyl)-D-glucosamine  (cytosol)
   Genes: bme:BMEI0586

8. (R)-3-Hydroxytetradecanoly-[Acyl-Carrier-Protein]:Udp-N-Acetyl-Glucosamine 3-O-(3-Hydroxytetradecanoyl)Transferase, EC 2.3.1.129
   UDP-N-acetylglucosamine + H+ + HMA ⇌ UDP-3-O-(beta-hydroxymyristoyl)-N-acetylglucosamine + ACP  (cytosol)
   Genes: bmel:DK63_587

9. CTP:3-deoxy-D-manno-octulosonate cytidylyltransferase, EC 2.7.7.38
   KDO + CTP → CMP-KDO + PPi + H+  (cytosol)
   Genes: bmi:BMEA_A0040

10. 2-Dehydro-3-deoxy-D-octonate-8-phosphate, EC 2.5.1.55, 4.1.2.16
   H2O + Phosphoenolpyruvate + D-Arabinose5-phosphate → 3-Deoxy-D-manno-octulosonate8-phosphate + Phosphate  (cytosol)
   Genes: bme:BMEI0850

Genes: vei:Veis_4893, bme:BMEII1028, hmc:HYPMC_2860, bme:BMEI0835, hdt:HYPDE_36528, fil:BN1229_v1_0159, bme:BMEII1029, bme:BMEI0831, bmi:BMEA_A0040, bmel:DK63_299, bmel:DK63_587, bme:BMEI0850, bme:BMEI0586